A KEGG organism pathway
Organism: Mycoplasmoides pneumoniae M129-B7 (Prokaryotes > Bacteria > Mycoplasmatota > Mycoplasmoides)
Derived from the reference map by orthology, which does not show that the pathway is active here.

Reaction sequence 1:
1) Glycerone phosphate <=> D-Glyceraldehyde 3-phosphate. D-Glyceraldehyde 3-phosphate <=> Glycerone phosphate (R01015, EC 5.3.1.1). Catalysed by triosephosphate isomerase (TIM): C985_0633.
2) D-Glyceraldehyde 3-phosphate <=> 3-Phospho-D-glyceroyl phosphate. D-Glyceraldehyde 3-phosphate + Orthophosphate + NAD+ <=> 3-Phospho-D-glyceroyl phosphate + NADH + H+ (R01061, EC 1.2.1.12). Catalysed by glyceraldehyde 3-phosphate dehydrogenase (phosphorylating): C985_0437.
3) 3-Phospho-D-glyceroyl phosphate <=> 3-Phospho-D-glycerate. ATP + 3-Phospho-D-glycerate <=> ADP + 3-Phospho-D-glyceroyl phosphate (R01512, EC 2.7.2.3). Catalysed by phosphoglycerate kinase: C985_0436.
4) 3-Phospho-D-glycerate <=> 2-Phospho-D-glycerate. 2-Phospho-D-glycerate <=> 3-Phospho-D-glycerate (R01518, EC 5.4.2.12). Catalysed by 2,3-bisphosphoglycerate-independent phosphoglycerate mutase: C985_0632.
5) 2-Phospho-D-glycerate <=> Phosphoenolpyruvate. 2-Phospho-D-glycerate <=> Phosphoenolpyruvate + H2O (R00658, EC 4.2.1.11). Catalysed by enolase 1/2/3: C985_0611.
6) Phosphoenolpyruvate => Pyruvate. ATP + Pyruvate <=> ADP + Phosphoenolpyruvate (R00200, EC 2.7.1.40). Catalysed by pyruvate kinase: C985_0301.

Reaction sequence 2 (genes listed for only part of it):
1) D-Fructose 6-phosphate + D-Glyceraldehyde 3-phosphate <=> D-Erythrose 4-phosphate + D-Xylulose 5-phosphate (R01067, EC 2.2.1.1). Catalysed by transketolase: C985_0087.
2) D-Erythrose 4-phosphate + D-Fructose 6-phosphate <=> Sedoheptulose 7-phosphate + D-Glyceraldehyde 3-phosphate. Reaction R08575. No gene is listed for this step.
3) Sedoheptulose 7-phosphate + D-Glyceraldehyde 3-phosphate <=> D-Ribose 5-phosphate + D-Xylulose 5-phosphate (R01641, EC 2.2.1.1). Catalysed by transketolase: C985_0087.
4) D-Xylulose 5-phosphate <=> D-Ribulose 5-phosphate. D-Ribulose 5-phosphate <=> D-Xylulose 5-phosphate (R01529, EC 5.1.3.1). Catalysed by ribulose-phosphate 3-epimerase: C985_0249.
5) D-Ribulose 5-phosphate <=> D-Ribose 5-phosphate. D-Ribose 5-phosphate <=> D-Ribulose 5-phosphate (R01056, EC 5.3.1.6). Catalysed by ribose 5-phosphate isomerase B: C985_0600.

Reaction sequence 3 (genes listed for only part of it):
1) D-Ribulose 5-phosphate + Formaldehyde <=> D-arabino-Hex-3-ulose 6-phosphate. Reaction R05338. No gene is listed for this step.
2) D-arabino-Hex-3-ulose 6-phosphate <=> D-Fructose 6-phosphate. Reaction R05339. No gene is listed for this step.
3) D-Fructose 6-phosphate <=> D-Fructose 1,6-bisphosphate. ATP + D-Fructose 6-phosphate <=> ADP + D-Fructose 1,6-bisphosphate (R00756, EC 2.7.1.11). Catalysed by 6-phosphofructokinase 1: C985_0300.
4) D-Fructose 1,6-bisphosphate <=> D-Glyceraldehyde 3-phosphate. D-Fructose 1,6-bisphosphate <=> Glycerone phosphate + D-Glyceraldehyde 3-phosphate (R01068, EC 4.1.2.13). Catalysed by fructose-bisphosphate aldolase, class II: C985_0027.

Further reactions:
- L-Methionine => S-Adenosyl-L-methionine. Orthophosphate + Diphosphate + S-Adenosyl-L-methionine <=> ATP + L-Methionine + H2O (R00177, EC 2.5.1.6). Catalysed by S-adenosylmethionine synthetase: C985_0062.
- Carbamoyl phosphate + L-Ornithine => L-Citrulline. Carbamoyl phosphate + L-Ornithine <=> Orthophosphate + L-Citrulline (R01398, EC 2.1.3.3). Catalysed by ornithine carbamoyltransferase: C985_01020.
- D-Ribose 5-phosphate => 5-Phospho-alpha-D-ribose 1-diphosphate. ATP + D-Ribose 5-phosphate <=> AMP + 5-Phospho-alpha-D-ribose 1-diphosphate (R01049, EC 2.7.6.1). Catalysed by ribose-phosphate pyrophosphokinase: C985_0076.
- Glycine <=> L-Serine. 5,10-Methylenetetrahydrofolate + Glycine + H2O <=> Tetrahydrofolate + L-Serine (R00945, EC 2.1.2.1). Catalysed by glycine hydroxymethyltransferase: glyA (C985_0587).

Name of this pathway: Biosynthesis of amino acids - Mycoplasmoides pneumoniae M129-B7
KEGG pathway mpb01230
Class: Pathway map

Modules complete in this genome:
- Glycolysis, core module involving three-carbon compounds (M00002)
- PRPP biosynthesis, ribose-5P => PRPP (M00005)
